. (ModelSEED/MicrobiomeNotebooks): Fatty acid elongation
Organism: Acidaminococcus fermentans DSM 20731
12 reactions and 4 genes.
The model file names no subsystems; reactions are grouped by the subsystem or pathway that their identifiers have in BiGG, VMH, KEGG or MetaCyc, so a group may be only a fragment of its pathway.

reaction | equation | compartment | EC | gene rule | PMID
Hexanoyl-CoA:acetyl-CoA C-acyltransferase | CoA + 3-Oxooctanoyl-CoA -> Acetyl-CoA + Hexanoyl-CoA | cytosol | 2.3.1.16 | KEEIED_01965 | -
butanoyl-CoA:acetyl-CoA C-butanoyltransferase | Acetyl-CoA + Butyryl-CoA <-> CoA + 3-Oxohexanoyl-CoA | cytosol | 2.3.1.16, 2.3.1.9 | KEEIED_01965 or KEEIED_01965 or KEEIED_07495 | -
(S)-Hydroxydecanoyl-CoA hydro-lyase | (S)-Hydroxydecanoyl-CoA <-> H2O + (2E)-Decenoyl-CoA | cytosol | 4.2.1.17, 4.2.1.74 | KEEIED_02905 or KEEIED_07480 | -
(S)-3-Hydroxydodecanoyl-CoA hydro-lyase | (S)-3-Hydroxydodecanoyl-CoA <-> H2O + (2E)-Dodecenoyl-CoA | cytosol | 4.2.1.17, 4.2.1.74 | KEEIED_02905 or KEEIED_07480 | -
(S)-3-Hydroxyhexadecanoyl-CoA hydro-lyase | (S)-3-Hydroxyhexadecanoyl-CoA <-> H2O + (2E)-Hexadecenoyl-CoA | cytosol | 4.2.1.17, 4.2.1.74 | KEEIED_02905 or KEEIED_07480 | -
Octanoyl-CoA:acetyl-CoA C-acyltransferase | CoA + 3-Oxodecanoyl-CoA -> Acetyl-CoA + Octanoyl-CoA | cytosol | 2.3.1.16 | KEEIED_01965 | -
myristoyl-CoA:acetylCoA C-myristoyltransferase | CoA + 3-Oxopalmitoyl-CoA -> Acetyl-CoA + Myristoyl-CoA | cytosol | 2.3.1.155, 2.3.1.16 | KEEIED_01965 | -
(S)-Hydroxyoctanoyl-CoA hydro-lyase | (S)-Hydroxyoctanoyl-CoA <-> H2O + (2E)-Octenoyl-CoA | cytosol | 4.2.1.17, 4.2.1.74 | KEEIED_02905 or KEEIED_07480 | -
Decanoyl-CoA:acetyl-CoA C-acyltransferase | CoA + 3-Oxododecanoyl-CoA -> Acetyl-CoA + Decanoyl-CoA | cytosol | 2.3.1.16 | KEEIED_01965 | -
(S)-3-Hydroxytetradecanoyl-CoA hydro-lyase | (S)-3-Hydroxytetradecanoyl-CoA <-> H2O + (2E)-Tetradecenoyl-CoA | cytosol | 4.2.1.17, 4.2.1.74 | KEEIED_02905 or KEEIED_07480 | -
(S)-Hydroxyhexanoyl-CoA hydro-lyase | (S)-Hydroxyhexanoyl-CoA <-> H2O + (2E)-Hexenoyl-CoA | cytosol | 4.2.1.-, 4.2.1.17, 4.2.1.74 | KEEIED_02905 or KEEIED_07480 | -
Lauroyl-CoA:acetyl-CoA C-acyltransferase | CoA + 3-Oxotetradecanoyl-CoA -> Acetyl-CoA + Lauroyl-CoA | cytosol | 2.3.1.16 | KEEIED_01965 | -

Genes: KEEIED_01965, KEEIED_02905, KEEIED_07480, KEEIED_07495